L-tryptophan degradation V (side chain pathway) in an organism or community that the file does not name
Subsystem of B_wexlerae (DriesClose/Validation-PaRMMoSaHN), a genome-scale metabolic model of an organism or community that the file does not name. It holds 24 reactions and 7 genes.

- NAD + Ethanol <-> H+ + NADH + Acetaldehyde in the cytosol. Ethanol:NAD+ oxidoreductase (EC 1.1.1.1), encoded by KMAKEL_11665.
- H2O + NAD + Acetaldehyde -> 2 H+ + NADH + Acetate in the cytosol. Acetaldehyde:NAD+ oxidoreductase (EC 1.2.1.3, 1.1.1.70), encoded by KMAKEL_18435.
- 2 H+ + NADH + beta-Alanine <-> H2O + NAD + 3-Aminopropanal in the cytosol. 3-aminopropanal:NAD+ oxidoreductase (EC 1.2.1.3, 1.1.1.70), encoded by KMAKEL_18435.
- NAD + Glycerol <-> H+ + NADH + D-Glyceraldehyde in the cytosol. Glycerol:NAD+ oxidoreductase (EC 1.1.1.1), encoded by KMAKEL_11665 or KMAKEL_16290.
- NAD + Retinol <-> H+ + NADH + Retinal in the cytosol. Retinol:NAD+ oxidoreductase (EC 1.1.1.1), encoded by KMAKEL_11665.
- H+ + NADH + Propanal <-> NAD + Optal in the cytosol. Propane-1,3-diol:NAD+ 1-oxidoreductase (EC 1.1.1.1), encoded by KMAKEL_02405 or KMAKEL_07150 or KMAKEL_11665 or KMAKEL_13690 or KMAKEL_18440.
- NAD + 2-phenylethanol <-> H+ + NADH + alpha-Tolualdehyde in the cytosol. Phenylethylalcohol:NAD+ oxidoreductase (EC 1.1.1.1), encoded by KMAKEL_11665.
- H2O + NAD + alpha-Tolualdehyde <-> H+ + NADH + PACT in the cytosol. Phenylacetaldehyde:NAD+ oxidoreductase (EC 1.2.1.39), encoded by KMAKEL_18435.
- H2O + NAD + Protocatechuatealdehyde <-> 2 H+ + NADH + Homoprotocatechuate in the cytosol. 3,4-Dihydroxyphenylacetaldehyde:NAD+ oxidoreductase (EC 1.2.1.3, 1.1.1.70), encoded by KMAKEL_18435.
- NAD + Tyrosol <-> H+ + NADH + 4-Hydroxyphenylacetaldehyde in the cytosol. 4-Hydroxyphenylethanol:NAD+ oxidoreductase (EC 1.1.1.1), encoded by KMAKEL_11665.
- H2O + NAD + 4-Hydroxyphenylacetaldehyde <-> 2 H+ + NADH + 4-Hydroxyphenylacetate in the cytosol. 4-Hydroxyphenylacetaldehyde:NAD+ oxidoreductase (EC 1.2.1.29), encoded by KMAKEL_18435.
- NAD + 5beta-Cholestane-3alpha,7alpha,26-triol <-> H+ + NADH + 3alpha,7alpha-Dihydroxy-5beta-cholestan-26-al in the cytosol. rxn03282 (EC 1.1.1.1), encoded by KMAKEL_11665.
- NAD + 3,4-Dihydroxyphenylethyleneglycol <-> H+ + NADH + 3,4-Dihydroxymandelaldehyde in the cytosol. 3,4-Dihydroxyphenylethyleneglycol:NAD+ oxidoreductase (EC 1.1.1.1), encoded by KMAKEL_11665.
- H2O + NAD + 3,4-Dihydroxymandelaldehyde <-> 2 H+ + NADH + Dihydroxymandelic acid in the cytosol. 3,4-Dihydroxymandelaldehyde:NAD+ oxidoreductase (EC 1.2.1.3, 1.1.1.70), encoded by KMAKEL_18435.
- H2O + NAD + 3-Methoxy-4-hydroxyphenylglycolaldehyde <-> 2 H+ + NADH + Vanillylmandelic acid in the cytosol. 3-Methoxy-4-hydroxyphenylglycolaldehyde:NAD+ oxidoreductase (EC 1.2.1.3, 1.1.1.70), encoded by KMAKEL_18435.
- NAD + Isoamyl alcohol <-> H+ + NADH + 3-Methylbutanal in the cytosol. 3-Methylbutanol:NAD(P) oxidoreductase (EC 1.1.1.1), encoded by KMAKEL_11665.
- NAD + 1-Naphthalenemethanol <-> H+ + NADH + 1-Naphthaldehyde in the cytosol. 1-hydroxymethylnaphthalene:NAD+ oxidoreductase (EC 1.1.1.1), encoded by KMAKEL_11665.
- NAD + (2-Naphthyl)methanol <-> H+ + NADH + 2-Naphthaldehyde in the cytosol. (2-naphthyl)methanol:NAD+ oxidoreductase (EC 1.1.1.1), encoded by KMAKEL_11665.
- H+ + NADH + Chloral hydrate -> H2O + NAD + Trichloroethanol in the cytosol. Trichloroethanol:NAD+ oxidoreductase (EC 1.1.1.1), encoded by KMAKEL_11665.
- H+ + NADH + Aldophosphamide <-> NAD + Alcophosphamide in the cytosol. alcophosphamide:NAD+ oxidoreductase (EC 1.1.1.1), encoded by KMAKEL_11665.
- NAD + 2-Phenyl-1,3-propanediol monocarbamate <-> H+ + NADH + 3-Carbamoyl-2-phenylpropionaldehyde in the cytosol. 2-phenyl-1,3-propanediol monocarbamate:NAD+ oxidoreductase (EC 1.1.1.1), encoded by KMAKEL_11665.
- NAD + 4-Hydroxy-5-phenyltetrahydro-1,3-oxazin-2-one <-> H+ + NADH + 5-Phenyl-1,3-oxazinane-2,4-dione in the cytosol. 4-hydroxy-5-phenyltetrahydro-1,3-oxazin-2-one:NAD+ oxidoreductase (EC 1.1.1.1), encoded by KMAKEL_11665.
- NAD + trans-3-Chloro-2-propene-1-ol <-> H+ + NADH + 3-Chloroallyl aldehyde in the cytosol. trans-3-Chloro-2-propene-1-ol:NAD+ oxidoreductase (EC 1.1.1.1), encoded by KMAKEL_11665.
- NAD + cis-3-Chloro-2-propene-1-ol <-> H+ + NADH + cis-3-Chloroallyl aldehyde in the cytosol. cis-3-Chloro-2-propene-1-ol:NAD+ oxidoreductase (EC 1.1.1.1), encoded by KMAKEL_11665.